# Oxidative Phosphorylation (SMP0442003)

Organism: Spirosoma linguale DSM 74
Category: Metabolite Pathway / Metabolic
Propagated by homology from SMP0000936

## Summary
The process of oxidative phosphorylation involves multiple interactions of ubiquinone with succinic acid, resulting in a fumaric acid and ubiquinol. Ubiquinone interacts with succinic acid through a succinate:quinone oxidoreductase resulting in a fumaric acid an ubiquinol. This enzyme has various cofactors, ferroheme b, 2FE-2S, FAD, and 3Fe-4S iron-sulfur cluster. Then 2 ubiquinol interact with oxygen and 4 hydrogen ion through a cytochrome bd-I terminal oxidase resulting in a 4 hydrogen ion transferred into the periplasmic space, 2 water returned into the cytoplasm and 2 ubiquinone, which stay in the inner membrane. The ubiquinone interacts with succinic acid through a succinate:quinone oxidoreductase resulting in a fumaric acid an ubiquinol. Then 2 ubiquinol interacts with oxygen and 4 hydrogen ion through a cytochrome bd-II terminal oxidase resulting in a 4 hydrogen ion transferred into the periplasmic space, 2 water returned into the cytoplasm and 2 ubiquinone, which stay in the inner membrane. The ubiquinone interacts with succinic acid through a succinate:quinone oxidoreductase resulting in a fumaric acid an ubiquinol. The 2 ubiquinol interact with oxygen and 8 hydrogen ion through a cytochrome bo terminal oxidase resulting in a 8 hydrogen ion transferred into the periplasmic space, 2 water returned into the cytoplasm and 2 ubiquinone, which stays in the inner membrane. The ubiquinone then interacts with 5 hydrogen ion through a NADH dependent ubiquinone oxidoreductase I resulting in NAD, hydrogen ion released into the periplasmic space and an ubiquinol. The ubiquinol is then processed reacting with oxygen, and 4 hydrogen through a ion cytochrome bd-I terminal oxidase resulting in 4 hydrogen ions released into the periplasmic space, 2 water molecules into the cytoplasm and 2 ubiquinones. The ubiquinone then interacts with 5 hydrogen ion through a NADH dependent ubiquinone oxidoreductase I resulting in NAD, hydrogen ion released into the periplasmic space and an ubiquinol. The 2 ubiquinol interact with oxygen and 8 hydrogen ion through a cytochrome bo terminal oxidase resulting in a 8 hydrogen ion transferred into the periplasmic space, 2 water returned into the cytoplasm and 2 ubiquinone, which stays in the inner membrane.